One subsystem of Clostridium nexile DSM 1787 (cgj-tang/MAMBO_MCMC_run), a genome-scale metabolic model of [Clostridium] nexile DSM 1787: 5 reactions and 15 genes.
The model file names no subsystems; reactions are grouped by the subsystem or pathway that their identifiers have in BiGG, VMH, KEGG or MetaCyc, so a group may be only a fragment of its pathway.

1. ATP synthase (four protons for one ATP), EC 3.6.3.14
   ADP [cytosol] + 4 proton [extracellular] + hydrogenphosphate [cytosol] -> ATP [cytosol] + Water [cytosol] + 3 proton [cytosol]
   Genes: (0000000.0.peg.1737 [g109] and 0000000.0.peg.1738 [g110] and 0000000.0.peg.1739 [g111] and 0000000.0.peg.1740 [g112] and 0000000.0.peg.1741 [g113] and 0000000.0.peg.1743 [g114] and 0000000.0.peg.1744 [g115]) or (0000000.0.peg.3168 [g116] and 0000000.0.peg.3169 [g117] and 0000000.0.peg.3170 [g118] and 0000000.0.peg.3171 [g119] and 0000000.0.peg.3172 [g120] and 0000000.0.peg.3173 [g121] and 0000000.0.peg.3174 [g122] and 0000000.0.peg.3175 [g123])

2. Extracellular electron shuttle, riboflavin to cysteine, F. prausnitzii specific
   2 L-cysteine + Riboflavin <-> L-cystine + Reduced riboflavin  (extracellular)

3. Extracellular electron shuttle, riboflavin to glutathione, F. prausnitzii specific
   2 Reduced glutathione + Riboflavin <-> Oxidized glutathione + Reduced riboflavin  (extracellular)

4. Extracellular electron shuttle, cysteine to oxygen, F. prausnitzii specific
   4 L-cysteine + O2 -> 2 L-cystine + 2 Water  (extracellular)

5. Extracellular electron shuttle, glutathione to oxygen, F. prausnitzii specific
   4 Reduced glutathione + O2 -> 2 Oxidized glutathione + 2 Water  (extracellular)

Subsystem: Respiration